# Cardiolipin Biosynthesis CL(a-13:0/i-24:0/18:2(9Z,11Z)/a-25:0) (SMP0048805, PW049713)

Organism: Homo sapiens
Category: Disease

## Summary
Cardiolipin (CL) is an important component of the inner mitochondrial membrane where it constitutes about 20% of the total lipid composition. It is essential for the optimal function of numerous enzymes that are involved in mitochondrial energy metabolism. (Wikipedia) Cardiolipin biosynthesis occurs mainly in the mitochondria, but there also exists an alternative synthesis route for CDP-diacylglycerol that takes place in the endoplasmic reticulum. This second route may supplement this pathway. All membrane-localized enzymes are coloured dark green in the image. First, dihydroxyacetone phosphate (or glycerone phosphate) from glycolysis is used by the cytosolic enzyme glycerol-3-phosphate dehydrogenase [NAD(+)] to synthesize sn-glycerol 3-phosphate. Second, the mitochondrial outer membrane enzyme glycerol-3-phosphate acyltransferase esterifies an acyl-group to the sn-1 position of sn-glycerol 3-phosphate to form 1-acyl-sn-glycerol 3-phosphate (lysophosphatidic acid or LPA). Third, the enzyme 1-acyl-sn-glycerol-3-phosphate acyltransferase converts LPA into phosphatidic acid (PA or 1,2-diacyl-sn-glycerol 3-phosphate) by esterifying an acyl-group to the sn-2 position of the glycerol backbone. PA is then transferred to the inner mitochondrial membrane to continue cardiolipin synthesis. Fourth, magnesium-dependent phosphatidate cytidylyltransferase catalyzes the conversion of PA into CDP-diacylglycerol. Fifth, CDP-diacylglycerol--glycerol-3-phosphate 3-phosphatidyltransferase synthesizes phosphatidylglycerophosphate (PGP). Sixth, phosphatidylglycerophosphatase and protein-tyrosine phosphatase dephosphorylates PGP to form phosphatidylglycerol (PG). Last, cardiolipin synthase catalyzes the synthesis of cardiolipin by transferring a phosphatidyl group from a second CDP-diacylglycerol to PG. It requires a divalent metal cation cofactor. Newly synthesized cardiolipins undergo remodeling, a process carried out by the enzyme tafazzin. A mutated tafazzin gene disrupts this post-synthetic remodeling and causes Barth syndrome (BTHS), an X-linked human disease (PMID: 16973164). BTHS patients seem to lack acyl specificity and consequently, many potential cardiolipin species can exist (PMID: 16226238).

## Reactions and transport
1. NADH + Dihydroxyacetone phosphate + Hydrogen Ion => NAD + Glycerol 3-phosphate; enzyme: Glycerol-3-phosphate dehydrogenase [NAD(+)], cytoplasmic (GPD1)
2. Anteisotridecanoyl-CoA + Glycerol 3-phosphate => Coenzyme A + LPA(a-13:0/0:0); enzyme: Glycerol-3-phosphate acyltransferase 1, mitochondrial (GPAM)
3. Isotetracosanoyl-CoA + LPA(a-13:0/0:0) => Coenzyme A + PA(a-13:0/i-24:0); enzyme: 1-acyl-sn-glycerol-3-phosphate acyltransferase epsilon (AGPAT5)
4. PA(a-13:0/i-24:0) + Cytidine triphosphate => CDP-DG(a-13:0/i-24:0) + Pyrophosphate; enzyme: Phosphatidate cytidylyltransferase 2 (CDS2); EC 2.7.7.41
5. CDP-DG(a-13:0/i-24:0) + Glycerol 3-phosphate => Cytidine monophosphate + PGP(a-13:0/i-24:0); enzyme: CDP-diacylglycerol--glycerol-3-phosphate 3-phosphatidyltransferase, mitochondrial (PGS1); EC 2.7.8.5
6. Water + PGP(a-13:0/i-24:0) => PG(a-13:0/i-24:0) + Phosphate; enzyme: Phosphatidylglycerophosphatase and protein-tyrosine phosphatase 1 (PTPMT1)
7. CDP-DG(18:2(9Z,11Z)/a-25:0) + PG(a-13:0/i-24:0) => Cytidine monophosphate + CL(a-13:0/i-24:0/18:2(9Z,11Z)/a-25:0); enzyme: Cardiolipin synthase (CRLS1)

## Linked pathways
Glycolysis via Dihydroxyacetone phosphate

## Proteins
Phosphatidate cytidylyltransferase 2 (CDS2, O95674); Cardiolipin synthase (CRLS1, Q9UJA2); CDP-diacylglycerol--glycerol-3-phosphate 3-phosphatidyltransferase, mitochondrial (PGS1, Q32NB8); Glycerol-3-phosphate acyltransferase 1, mitochondrial (GPAM, Q9HCL2); Glycerol-3-phosphate dehydrogenase [NAD(+)], cytoplasmic (GPD1, P21695); Phosphatidylglycerophosphatase and protein-tyrosine phosphatase 1 (PTPMT1, Q8WUK0); 1-acyl-sn-glycerol-3-phosphate acyltransferase epsilon (AGPAT5, Q9NUQ2)

## Metabolites
Anteisotridecanoyl-CoA; CDP-DG(18:2(9Z,11Z)/a-25:0); CDP-DG(a-13:0/i-24:0); CL(a-13:0/i-24:0/18:2(9Z,11Z)/a-25:0); Coenzyme A; Cytidine monophosphate; Cytidine triphosphate; Dihydroxyacetone phosphate; Glycerol 3-phosphate; Hydrogen Ion; Isotetracosanoyl-CoA; LPA(a-13:0/0:0); NAD; NADH; PA(a-13:0/i-24:0); PG(a-13:0/i-24:0); PGP(a-13:0/i-24:0); Phosphate; Pyrophosphate; Water

## References
PMID 16678169, PMID 21173190, PMID 22409430, PMID 18238778, PMID 16460752, PMID 24549054, PMID 7772607, PMID 14702039, PMID 17974005